One subsystem of KBase model GCF_000317975.2, a genome-scale metabolic model of Carnobacterium maltaromaticum LMA28: 13 reactions and 14 genes.
The model file names no subsystems; reactions are grouped by the subsystem or pathway that their identifiers have in BiGG, VMH, KEGG or MetaCyc, so a group may be only a fragment of its pathway.

- NADP + 2-C-methyl-D-erythritol4-phosphate <=> NADPH + H+ + 1-deoxy-D-xylulose5-phosphate in the cytosol. 1-Deoxy-D-xylulose-5-phosphate isomeroreductase (EC 1.1.1.267), encoded by BN424_RS09045. KEGG R05688.
- CTP + 2-C-methyl-D-erythritol4-phosphate <=> PPi + 4--cytidine5-diphospho-2-C-methyl-D-erythritol in the cytosol. CTP: 2-C-Methyl-D-erythritol 4-phosphate cytidylyltransferase (EC 2.7.7.60), encoded by BN424_RS16445 and BN424_RS13325. KEGG R05633.
- ATP + 4--cytidine5-diphospho-2-C-methyl-D-erythritol <=> ADP + H+ + 2-phospho-4--cytidine5-diphospho-2-C-methyl-D-erythritol in the cytosol. ATP:4-(Cytidine 5'-diphospho)-2-C-methyl-D-erythritol 2-phosphotransferase (EC 2.7.1.148), encoded by BN424_RS01820. KEGG R05634.
- 2-phospho-4--cytidine5-diphospho-2-C-methyl-D-erythritol <=> CMP + 2-C-methyl-D-erythritol2-4-cyclodiphosphate in the cytosol. 2-Phospho-4-(cytidine 5'-diphospho)-2-C-methyl-D-erythritol CMP-lyase (cyclizing) (EC 4.6.1.12), encoded by BN424_RS16440. KEGG R05637.
- 2 NADPH + 2 H+ + HMG-CoA => 2 NADP + CoA + Mevalonic acid in the cytosol. (R)-Mevalonate:NADP+ oxidoreductase (CoA acylating) (EC 1.1.1.34), no gene assigned. KEGG R02082.
- ATP + Mevalonic acid <=> ADP + H+ + 5-phosphomevalonate in the cytosol. ATP:(R)-mevalonate 5-phosphotransferase (EC 2.7.1.36), encoded by BN424_RS13775. KEGG R02245.
- ATP + H+ + 5-phosphomevalonate <=> ADP + 5-diphosphomevalonate in the cytosol. ATP:(R)-5-phosphomevalonate phosphotransferase (EC 2.7.4.2), encoded by BN424_RS13785. KEGG R03245.
- ATP + 5-diphosphomevalonate => ADP + Phosphate + CO2 + Isopentenyldiphosphate in the cytosol. ATP:(R)-5-diphosphomevalonate carboxy-lyase (adding ATP; isopentenyl-diphosphate-forming) (EC 4.1.1.33), encoded by BN424_RS13780. KEGG R01121.
- Isopentenyldiphosphate + Farnesyldiphosphate => PPi + H+ + Geranylgeranyl diphosphate in the cytosol. trans,trans-Farnesyl-diphosphate:isopentenyl-diphosphate farnesyltranstransferase (EC 2.5.1.29), encoded by (BN424_RS04200 and BN424_RS16385) or BN424_RS16380. KEGG R02061.
- Isopentenyldiphosphate <=> DMAPP in the cytosol. Isopentenyl-diphosphate delta3-delta2-isomerase (EC 5.3.3.2), encoded by BN424_RS13790. KEGG R01123.
- Isopentenyldiphosphate + DMAPP => PPi + H+ + Geranyldiphosphate in the cytosol. Dimethylallyl-diphosphate:isopentenyl-diphosphate (EC 2.5.1.1), encoded by BN424_RS10285. KEGG R01658.
- Isopentenyldiphosphate + Geranyldiphosphate => PPi + H+ + Farnesyldiphosphate in the cytosol. Geranyl-diphosphate:isopentenyl-diphosphate geranyltrans-transferase (EC 2.5.1.10), encoded by BN424_RS10285. KEGG R02003.
- 8 Isopentenyldiphosphate + Farnesyldiphosphate <=> 8 PPi + 8 H+ + Bactoprenyl diphosphate in the cytosol. Undecaprenyl diphosphate synthase (EC 2.5.1.31), encoded by BN424_RS09055.

Subsystem: Terpenoid backbone biosynthesis